Organism: Rattus norvegicus
Category: Metabolic

Reactions and transport
1. NADH + Dihydroxyacetone phosphate + Hydrogen Ion => NAD + Glycerol 3-phosphate; catalyst: Glycerol-3-phosphate dehydrogenase [NAD(+)], cytoplasmic (Gpd1l)
2. Nonadecanoyl-CoA + Glycerol 3-phosphate => Coenzyme A + LPA(19:0/0:0); catalyst: Glycerol-3-phosphate acyltransferase 2, mitochondrial (Gpat2)
3. Transport: LPA(19:0/0:0) [Mitochondrial Outer Membrane] => LPA(19:0/0:0) [Endoplasmic Reticulum Membrane]
4. Docosanoyl-CoA + LPA(19:0/0:0) => Coenzyme A + PA(19:0/22:0); catalyst: 1-acylglycerol-3-phosphate O-acyltransferase 1
5. PA(19:0/22:0) + Water => Phosphate + DG(19:0/22:0/0:0); catalyst: Lipin 2
6. Isoheptadecanoyl-CoA + DG(19:0/22:0/0:0) => Coenzyme A + TG(19:0/22:0/i-17:0); catalyst: Diacylglycerol O-acyltransferase (Dgat1)

Linked pathways
Glycolysis via Dihydroxyacetone phosphate

Proteins
Glycerol-3-phosphate dehydrogenase [NAD(+)] (Gpd1l, D3ZAP9); Glycerol-3-phosphate acyltransferase 2, mitochondrial (Gpat2, D3ZI76); 1-acylglycerol-3-phosphate O-acyltransferase 1; Lipin 2; Diacylglycerol O-acyltransferase 1 (Dgat1, Q9ERM3)

Metabolites
Coenzyme A; DG(19:0/22:0/0:0); Dihydroxyacetone phosphate; Docosanoyl-CoA; Glycerol 3-phosphate; Hydrogen Ion; Isoheptadecanoyl-CoA; LPA(19:0/0:0); NAD; NADH; Nonadecanoyl-CoA; PA(19:0/22:0); Phosphate; TG(19:0/22:0/i-17:0); Water

Description
A triglyceride (TG, triacylglycerol, TAG, or triacylglyceride) is an ester derived from glycerol and three fatty acids. Triglycerides are the main constituents of body fat in humans and other animals, as well as vegetable fat. They are also present in the blood to enable the bidirectional transference of adipose fat and blood glucose from the liver, and are a major component of human skin oils (Wikipedia). De novo biosynthesis of triglycerides is also known as the phosphatidic acid pathway, and it is mainly associated with the liver and adipose tissue. All membrane-localized enzymes are coloured dark green in the image. First, dihydroxyacetone phosphate (or glycerone phosphate) from glycolysis is used by the cytosolic enzyme glycerol-3-phosphate dehydrogenase [NAD(+)] to synthesize sn-glycerol 3-phosphate. Second, the mitochondrial outer membrane enzyme glycerol-3-phosphate acyltransferase esterifies an acyl-group to the sn-1 position of sn-glycerol 3-phosphate to form 1-acyl-sn-glycerol 3-phosphate (lysophosphatidic acid or LPA). The next three steps are localized to the endoplasmic reticulum membrane. The enzyme 1-acyl-sn-glycerol-3-phosphate acyltransferase converts LPA into phosphatidic acid (1,2-diacyl-sn-glycerol 3-phosphate) by esterifying an acyl-group to the sn-2 position of the glycerol backbone. Next, magnesium-dependent phosphatidate phosphatase catalyzes the conversion of phosphatidic acid into diacylglycerol. Last, the enzyme diacylglycerol O-acyltransferase synthesizes triacylglycerol from diacylglycerol and a fatty acyl-CoA.

Pathway: De Novo Triacylglycerol Biosynthesis TG(19:0/22:0/i-17:0) (SMP0105257, PW106298)